One subsystem of Eubacterium rectale ERR1022318 (petemeng/metagenomics-best-practices), a genome-scale metabolic model of an organism or community that the file does not name: 33 reactions and 8 genes.
The model file names no subsystems; reactions are grouped by the subsystem or pathway that their identifiers have in BiGG, VMH, KEGG or MetaCyc, so a group may be only a fragment of its pathway.

reaction | equation | compartment | EC | gene rule | PMID
CDP-glycerol polyglycerophosphate glycerophosphotransferase | N-Acetyl-beta-D-mannosaminyl-1,4-N-acetyl-D- glucosaminyldiphosphoundecaprenol + 45 CDPglycerol <-> 45 CMP + 45 proton + Prenol-45n teichoic acid | cytosol | - | - | -
D-alanine-polyphosphoribitol ligase | 45 D-alanine + 45 ATP + Prenol-45n teichoic acid -> 45 AMP + 45 Water + 45 Diphosphate + Prenol-45n teichoic acid-alanine substituted | cytosol | - | - | -
Teichoic acid D-alanine substituted export | Peptidoglycan polymer (n-1 subunits) + Prenol-45n teichoic acid-alanine substituted <-> glycerol teichoic acid (n=45), linked, D-ala substituted + Undecaprenyl phosphate | cytosol | - | unknown gene and ERR1022318.contigs.RAST.CDS.2528 | -
Teichoic acid glucose substituted export | Peptidoglycan polymer (n-1 subunits) + Prenol-45n teichoic acid-glucose substituted <-> glycerol teichoic acid (n=45), linked, glucose substituted + Undecaprenyl phosphate | cytosol | - | unknown gene and ERR1022318.contigs.RAST.CDS.2528 | -
Teichoic acid unsubstituted export | Peptidoglycan polymer (n-1 subunits) + Prenol-45n teichoic acid <-> glycerol teichoic acid (n=45), linked, unsubstituted + Undecaprenyl phosphate | cytosol | - | ERR1022318.contigs.RAST.CDS.2528 and unknown gene | -
Polyglycerol-phosphate alpha-glucosyltransferase | Prenol-45n teichoic acid + 45 UDPglucose <-> 45 proton + Prenol-45n teichoic acid-glucose substituted + 45 UDP | cytosol | - | - | -
Hexadecanoyl(palmitoyl)-glycerol-3-phosphate O-acyltransferase | Glycerol 3-phosphate + fa6coa,Iso-C16:0 CoA Isohexadecanoyl-CoA <-> 1-hexadecanoyl-sn-glycerol 3-phosphate + Coenzyme A | cytosol | - | ERR1022318.contigs.RAST.CDS.2293 and (ERR1022318.contigs.RAST.CDS.1641 or ERR1022318.contigs.RAST.CDS.2913) | -
isoheptadecanoyl-UDP-glucosyltransferase (monoglucosyl) | 1,2-Diisoheptadecanoyl-sn-glycerol + UDPglucose <-> proton + Monoglucosyl-1,2 diisoheptadecanoylglycerol + UDP | cytosol | - | ERR1022318.contigs.RAST.CDS.2914 | -
isoheptadecanoyl-UDP-glucosyltransferase (diglucosyl) | Monoglucosyl-1,2 diisoheptadecanoylglycerol + UDPglucose <-> Diglucosyl-1,2 diisoheptadecanoylglycerol + proton + UDP | cytosol | - | ERR1022318.contigs.RAST.CDS.2914 | -
isopentadecanoyl-UDP-glucosyltransferase (monoglucosyl) | 1,2-Diisopentadecanoyl-sn-glycerol + UDPglucose <-> proton + Monoglucosyl-1,2 diisopentadecanoylglycerol + UDP | cytosol | - | ERR1022318.contigs.RAST.CDS.2914 | -
isopentadecanoyl-UDP-glucosyltransferase (diglucosyl) | Monoglucosyl-1,2 diisopentadecanoylglycerol + UDPglucose <-> Diglucosyl-1,2 diisopentadecanoylglycerol + proton + UDP | cytosol | - | ERR1022318.contigs.RAST.CDS.2914 | -
isotetradecanoyl-UDP-glucosyltransferase (monoglucosyl) | 1,2-Diisotetradecanoyl-sn-glycerol + UDPglucose <-> proton + Monoglucosyl-1,2 diisotetradecanoylglycerol + UDP | cytosol | - | ERR1022318.contigs.RAST.CDS.2914 | -
isotetradecanoyl-UDP-glucosyltransferase (diglucosyl) | Monoglucosyl-1,2 diisotetradecanoylglycerol + UDPglucose <-> Diglucosyl-1,2 diisotetradecanoylglycerol + proton + UDP | cytosol | - | ERR1022318.contigs.RAST.CDS.2914 | -
isohexadecanoyl-UDP-glucosyltransferase (monoglucosyl) | 1,2-Diisohexadecanoyl-sn-glycerol + UDPglucose <-> proton + Monoglucosyl-1,2 diisohexadecanoylglycerol + UDP | cytosol | - | ERR1022318.contigs.RAST.CDS.2914 | -
isohexadecanoyl-UDP-glucosyltransferase (diglucosyl) | Monoglucosyl-1,2 diisohexadecanoylglycerol + UDPglucose <-> Diglucosyl-1,2 diisohexadecanoylglycerol + proton + UDP | cytosol | - | ERR1022318.contigs.RAST.CDS.2914 | -
Myristoyl-UDP-glucosyltransferase monoglucosyl | 1,2-Diacyl-sn-glycerol (ditetradecanoyl, n-C14:0) + UDPglucose <-> proton + Monoglucosyl-1,2 dimyristoylglycerol + UDP | cytosol | - | ERR1022318.contigs.RAST.CDS.2914 | -
Myristoyl-UDP-glucosyltransferase diglucosyl | Monoglucosyl-1,2 dimyristoylglycerol + UDPglucose <-> Diglucosyl-1,2 dimyristoylglycerol + proton + UDP | cytosol | - | ERR1022318.contigs.RAST.CDS.2914 | -
Peptidoglycan subunit synthesis | Peptidoglycan polymer (n-1 subunits) + proton + Undecaprenyl-diphospho-N-acetylmuramoyl-(N-acetylglucosamine)-L-ala-D-glu-meso-2,6-diaminopimeloyl-D-ala-D-ala -> Peptidoglycan polymer (n subunits) + Carbon dioxide + Undecaprenyl diphosphate | cytosol | - | ERR1022318.contigs.RAST.CDS.1161 or ERR1022318.contigs.RAST.CDS.2223 | -
Palmitoyl-UDP-glucosyltransferase monoglucosyl | 1,2-Diacyl-sn-glycerol (dihexadecanoyl, n-C16:0) + UDPglucose <-> proton + Monoglucosyl-1,2 dipalmitoylglycerol + UDP | cytosol | - | ERR1022318.contigs.RAST.CDS.2914 | -
Palmitoyl-UDP-glucosyltransferase diglucosyl | Monoglucosyl-1,2 dipalmitoylglycerol + UDPglucose <-> Diglucosyl-1,2 dipalmitoylglycerol + proton + UDP | cytosol | - | ERR1022318.contigs.RAST.CDS.2914 | -
Stearoyl-UDP-glucosyltransferase monoglucosyl | 1,2-Diacyl-sn-glycerol (dioctadecanoyl, n-C18:0) + UDPglucose -> proton + Monoglucosyl-1,2 distearoylglycerol + UDP | cytosol | - | ERR1022318.contigs.RAST.CDS.2914 | -
Stearoyl-UDP-glucosyltransferase diglucosyl | Monoglucosyl-1,2 distearoylglycerol + UDPglucose -> Diglucosyl-1,2 distearoylglycerol + proton + UDP | cytosol | - | ERR1022318.contigs.RAST.CDS.2914 | -
Tetradecanoyl-CoA(myristoyl)-glycerol-3-phosphate O-acyltransferase | Glycerol 3-phosphate + Tetradecanoyl-CoA (n-C14:0CoA) <-> 1-tetradecanoyl-sn-glycerol 3-phosphate + Coenzyme A | cytosol | - | (ERR1022318.contigs.RAST.CDS.1641 or ERR1022318.contigs.RAST.CDS.2913) and ERR1022318.contigs.RAST.CDS.2293 | -
Minor teichoic acid synthesis (n=30) | Water + 30 UDP-N-acetyl-D-galactosamine(2-) + 30 UDPglucose <-> minor teichoic acid (acetylgalactosamine glucose phosphate, n=30) + 30 UDP + 30 UMP | cytosol | - | - | -
Myristoyl-lipoteichoic acid synthesis n=24 linked glucose substituted | Myristoyllipoteichoic acid (n=24), linked, unsubstituted + 24 UDPglucose <-> 24 proton + Myristoyllipoteichoic acid (n=24), linked, glucose substituted + 24 UDP | cytosol | - | ERR2221160.contigs.RAST.CDS.755 | -
Palmitoyl-lipoteichoic acid synthesis n=24 linked glucose substituted | Palmitoyllipoteichoic acid (n=24), linked, unsubstituted + 24 UDPglucose <-> 24 proton + Palmitoyllipoteichoic acid (n=24), linked, glucose substituted + 24 UDP | cytosol | - | ERR2221160.contigs.RAST.CDS.755 | -
Stearoyl-lipoteichoic acsd synthesis n=24 linked glucose substituted | Stearoyllipoteichoic acid (n=24), linked, unsubstituted + 24 UDPglucose <-> 24 proton + Stearoyllipoteichoic acid (n=24), linked, glucose substituted + 24 UDP | cytosol | - | ERR2221160.contigs.RAST.CDS.755 | -
Anteisopentadecanoyl-lipoteichoic acid synthesis n=24 linked glucose substituted | Anteisopentadecanoyllipoteichoic acid (n=24), linked, unsubstituted + 24 UDPglucose <-> Anteisopentadecanoyllipoteichoic acid (n=24), linked, glucose substituted + 24 proton + 24 UDP | cytosol | - | ERR2221160.contigs.RAST.CDS.755 | -
Anteisoheptadecanoyl-lipoteichoic acid synthesis n=24 linked glucose substituted | Anteisoheptadecanoyllipoteichoic acid (n=24), linked, unsubstituted + 24 UDPglucose <-> Anteisoheptadecanoyllipoteichoic acid (n=24), linked, glucose substituted + 24 proton + 24 UDP | cytosol | - | ERR2221160.contigs.RAST.CDS.755 | -
Isotetradecanoyl-lipoteichoic acid synthesis n=24 linked glucose substituted | Isotetradecanoyllipoteichoic acid (n=24), linked, unsubstituted + 24 UDPglucose <-> 24 proton + Isotetradecanoyllipoteichoic acid (n=24), linked, glucose substituted + 24 UDP | cytosol | - | ERR2221160.contigs.RAST.CDS.755 | -
Isopentadecanoyl-lipoteichoic acid synthesis n=24 linked glucose substituted | Isopentadecanoyllipoteichoic acid (n=24), linked, unsubstituted + 24 UDPglucose <-> 24 proton + Isopentadecanoyllipoteichoic acid (n=24), linked, glucose substituted + 24 UDP | cytosol | - | ERR2221160.contigs.RAST.CDS.755 | -
Isohexadecanoyl-lipoteichoic acid synthesis n=24 linked glucose substituted | Isohexadecanoyllipoteichoic acid (n=24), linked, unsubstituted + 24 UDPglucose <-> 24 proton + Isohexadecanoyllipoteichoic acid (n=24), linked, glucose substituted + 24 UDP | cytosol | - | ERR2221160.contigs.RAST.CDS.755 | -
Isoheptadecanoyl-lipoteichoic acid synthesis n=24 linked glucose substituted | Isoheptadecanoyllipoteichoic acid (n=24), linked, unsubstituted + 24 UDPglucose <-> 24 proton + Isoheptadecanoyllipoteichoic acid (n=24), linked, glucose substituted + 24 UDP | cytosol | - | ERR2221160.contigs.RAST.CDS.755 | -

Genes: ERR1022318.contigs.RAST.CDS.2293, ERR1022318.contigs.RAST.CDS.1641, ERR1022318.contigs.RAST.CDS.2913, ERR1022318.contigs.RAST.CDS.2914, ERR1022318.contigs.RAST.CDS.1161, ERR1022318.contigs.RAST.CDS.2223, ERR1022318.contigs.RAST.CDS.2528, ERR2221160.contigs.RAST.CDS.755

Subsystem: Cell wall biosynthesis